filtered-Reactions.tbl (DriesClose/Validation-PaRMMoSaHN): indole-3-acetate biosynthesis II
Organism: an organism or community that the file does not name
9 reactions and 4 genes.

reaction | equation | compartment | EC | gene rule | PMID
rxn00231_c0: Acetamide amidohydrolase | H2O + Acetamide → NH3 + Acetate | cytosol | 3.5.1.4 | KDHFCO_00935 | -
rxn00483_c0: L-Tryptophan:2-oxoglutarate aminotransferase | 2-Oxoglutarate + L-Tryptophan ⇌ L-Glutamate + Indolepyruvate | cytosol | 2.6.1.1, 2.6.1.57, 2.6.1.27 | KDHFCO_00365 or KDHFCO_00920 or KDHFCO_10455 | -
rxn01947_c0: 5-Hydroxy-L-tryptophan:2-oxoglutarate aminotransferase | 2-Oxoglutarate + 5-Hydroxy-L-tryptophan ⇌ L-Glutamate + 5-Hydroxyindolepyruvate | cytosol | 2.6.1.1, 2.6.1.57, 2.6.1.27 | KDHFCO_00365 or KDHFCO_00920 or KDHFCO_10455 | -
rxn01843_c0: 2-phenylacetamide amidohydrolase | H2O + H+ + 2-Phenylacetamide → NH3 + PACT | cytosol | 3.5.1.4 | KDHFCO_00935 | -
rxn02222_c0: Indole-3-acetamide amidohydrolase | H2O + Indole-3-acetamide → NH3 + Indoleacetate | cytosol | 3.5.1.4 | KDHFCO_00935 | -
rxn02275_c0: 4-Guanidinobutanamide amidohydrolase | H2O + 4-Guanidinobutanamide → NH3 + 4-Guanidinobutanoate | cytosol | 3.5.1.4 | KDHFCO_00935 | -
rxn03839_c0: AMID5 | H2O + Acrylamide → NH3 + Acrylate | cytosol | 3.5.1.4 | KDHFCO_00935 | -
rxn03869_c0: Acylamide aminohydrolase | H2O + Benzamide → NH3 + Benzoate | cytosol | 3.5.1.4 | KDHFCO_00935 | -
rxn06522_c0: Monocarboxylic acid amide amidohydrolase | H2O + Monocarboxylic acid amide → NH3 + Carboxylic acid | cytosol | 3.5.1.4 | KDHFCO_00935 | -

Genes: KDHFCO_00935, KDHFCO_00365, KDHFCO_00920, KDHFCO_10455